AGORA2 Salmonella enterica subsp enterica serovar Montevideo str 556152: Tyrosine metabolism
Organism: Salmonella enterica subsp enterica serovar Montevideo str 556152
22 reactions and 31 genes.

reaction | equation | compartment | EC | gene rule | PMID
3, 4-Dihydroxyphenylethyleneglycol:NAD+ Oxidoreductase | 3,4-Dihydroxymandelaldehyde + H+ + NADH ⇌ 3,4-Dihydroxyphenylethyleneglycol + NAD+ | cytosol | 1.1.1.1 | WP_000864935.1 or SEEM6152_RS29345 or SEEM6152_RS40255 or WP_000152572.1 or SEEM6152_RS26195 | -
3-Hydroxyphenylacetate,NADH:oxygen oxidoreductase (3-hydroxylating) | 3-Hydroxyphenylacetate + H+ + NADH + O2 → (3,4-dihydroxyphenyl)acetate + H2O + NAD+ | cytosol | 1.14.13.3 | SEEM6152_RS40195 | -
3,4-dihydroxyphenylacetate 2,3-dioxygenase | (3,4-dihydroxyphenyl)acetate + O2 → 5-Carboxymethyl-2-hydroxymuconate semialdehyde + H+ | cytosol | 1.13.11.15 | (SEEM6152_RS25145 or WP_000516978.1) or (WP_000516978.1 or SEEM6152_RS25145) | -
4- (2-Aminoethyl)-1, 2-Benzenediol:Oxygen Oxidoreductase (Deaminating) (Flavin-Containing) | Dopamine + H2O + O2 → 3,4-Dihydroxyphenylacetaldehyde + Hydrogen peroxide + Ammonium | cytosol | 1.4.3.21, 1.4.3.4, 1.4.9.2, 1.4.99.4 | WP_001094307.1 | -
5 carboxymethyl 2 hydroxymuconate delta isomerase | 5-Carboxymethyl-2-hydroxymuconate ⇌ 5-Carboxy-2-oxohept-3-enedioate | cytosol | 5.3.3.10 | SEEM6152_RS25150 | -
5 carboxy 2 oxohept 3 enedioate decarboxylation | 5-Carboxy-2-oxohept-3-enedioate + H+ → 2-Hydroxyhepta-2-4-dienedioate + CO2 | cytosol | 4.1.1.68 | SEEM6152_RS40185 | -
2-hydroxyhepta-2,4-diene-1,7-dioate isomerase | 2-Hydroxyhepta-2-4-dienedioate ⇌ 2-Oxohept-3-ene-1,7-dioate | cytosol | 4.1.1.68 | WP_000679210.1 or SEEM6152_RS40185 | -
2-oxo-hept-3-ene-1,7-dioate hydratase | 2-Oxohept-3-ene-1,7-dioate + H2O → 2,4-Dihydroxyhept-2-enedioate | cytosol | 4.2.1.- | WP_000884795.1 or SEEM6152_RS25155 | -
2,4-dihydroxyhept-2-ene-1,7-dioic acid aldolase | 2,4-Dihydroxyhept-2-enedioate → Pyruvate + Succinic semialdehyde | cytosol | 4.1.2.52 | WP_000785060.1 or SEEM6152_RS25160 | -
Gentisate:oxygen 1,2-oxidoreductase (decyclizing) | 2,5-dihydroxybenzoate + O2 ⇌ H+ + Maleylpyruvate | cytosol | - | SEEM6152_RS27605 or WP_001289857.1 | -
3-Maleylpyruvate cis-trans-isomerase | Maleylpyruvate ⇌ 3-Fumarylpyruvate | cytosol | - | WP_000861341.1 or WP_000969427.1 | -
Arogenate dehydrogenase (NAD+) | L-Arogenate + NAD+ ⇌ CO2 + NADH + L-tyrosine | cytosol | 1.3.1.43 | 871586.3.3682_10_23.peg | -
2-iminoacetate synthase | S-Adenosyl-L-methionine + NADPH + L-tyrosine ⇌ 5-Deoxyadenosine + H+ + Iminoglycine + L-methionine + NADP+ + p-Cresol | cytosol | - | 871586.3.2677.peg | -
Tyrosine Transaminase | 2-Oxoglutarate + L-tyrosine ⇌ 3-(4-hydroxyphenyl)pyruvate + L-glutamate | cytosol | 2.6.1.1, 2.6.1.5, 2.6.1.57, 2.6.1.9 | 871586.3.1315_16.peg or 871586.3.3414_21.peg or 871586.3.395_20.peg or 871586.3.4303_21.peg or 871586.3.4546_21.peg | -
4-Hydroxyphenylpyruvate:oxygen oxidoreductase (decarboxylating) | 2 3-(4-hydroxyphenyl)pyruvate + O2 → 2 4-hydroxyphenylacetate + 2 CO2 | cytosol | - | WP_000815324.1 | -
4-hydroxyphenylacetate,nadh[c]:oxygen oxidoreductase (3-hydroxylating) | 4-hydroxyphenylacetate + H+ + NADH + O2 → (3,4-dihydroxyphenyl)acetate + H2O + NAD+ | cytosol | 1.14.13.3 | SEEM6152_RS40195 | -
Methylamine Oxidase | H2O + methylammonium + O2 → formaldehyde + Hydrogen peroxide + Ammonium | cytosol | 1.4.3.6 | WP_001094307.1 | -
prephenate dehydrogenase | NAD+ + Prephenate → 3-(4-hydroxyphenyl)pyruvate + CO2 + NADH | cytosol | 1.3.1.12 | 871586.3.3682_10_23.peg | -
PrephenateNADP+ oxidoreductase(decarboxylating) | NADP+ + Prephenate → 3-(4-hydroxyphenyl)pyruvate + CO2 + NADPH | cytosol | 1.3.1.13 | SEEM6152_RS41590 | -
ATP:[protein]-L-tyrosine O-phosphotransferase (receptor-type) | ATP + H+ + Protein tyrosine ⇌ Protein Tyrosine Phosphate + ADP | cytosol | - | WP_001145324.1 | -
Catechol O-Methyltransferase | S-Adenosyl-L-methionine + Tyramine → N-methyltyraminium + S-Adenosyl-L-homocysteine + H+ | cytosol | 2.1.1.6 | SEEM6152_RS41500 | -
Tyramine:Oxygen Oxidoreductase (Deaminating) (Flavin-Containing) (Cytosol) | H2O + O2 + Tyramine → (4-hydroxyphenyl)acetaldehyde + Hydrogen peroxide + Ammonium | cytosol | 1.4.3.21, 1.4.3.4, 1.4.9.2, 1.4.99.4 | WP_001094307.1 | -